One subsystem of Ruminiclostridium_2 (cgj-tang/MAMBO_MCMC_run), a genome-scale metabolic model of an organism or community that the file does not name: 12 reactions and 12 genes.
The model file names no subsystems; reactions are grouped by the subsystem or pathway that their identifiers have in BiGG, VMH, KEGG or MetaCyc, so a group may be only a fragment of its pathway.

1. L-Aspartic acid:oxygen oxidoreductase (deaminating), EC 1.4.3.16, 1.4.3.2
   H2O + O2 + L-Aspartate → NH3 + H2O2 + Oxaloacetate  (cytosol_0)
   Genes: kb|g.1249.peg.2586

2. L-Aspartate:2-oxoglutarate aminotransferase, EC 2.6.1.1
   2-Oxoglutarate + L-Aspartate ⇌ L-Glutamate + Oxaloacetate  (cytosol_0)
   Genes: kb|g.1249.peg.1820

3. L-Glutamate:ammonia ligase (ADP-forming), EC 6.3.1.2
   ATP + NH3 + L-Glutamate ⇌ ADP + Phosphate + L-Glutamine + H+  (cytosol_0)
   Genes: kb|g.1249.peg.3500

4. L-Glutamine:D-fructose-6-phosphate aminotransferase (hexose, EC 2.6.1.16
   L-Glutamine + D-fructose-6-phosphate ⇌ L-Glutamate + D-Glucosamine phosphate  (cytosol_0)
   Genes: kb|g.1249.peg.571

5. L-Glutamate 1-carboxy-lyase, EC 4.1.1.15
   L-Glutamate + H+ → CO2 + GABA  (cytosol_0)
   Genes: kb|g.1249.peg.557

6. L-Glutamate:NADP+ oxidoreductase (transaminating), EC 1.4.1.13
   NADP + 2 L-Glutamate ⇌ NADPH + 2-Oxoglutarate + L-Glutamine + H+  (cytosol_0)
   Genes: unknown gene and (kb|g.1249.peg.928)

7. L-Glutamate:NADP+ oxidoreductase (deaminating), EC 1.4.1.3, 1.4.1.4
   H2O + NADP + L-Glutamate ⇌ NADPH + NH3 + 2-Oxoglutarate + H+  (cytosol_0)
   Genes: kb|g.1249.peg.1978

8. L-Glutamate:NAD+ oxidoreductase (deaminating), EC 1.4.1.2, 1.4.1.3, 1.4.1.4
   H2O + NAD + L-Glutamate ⇌ NADH + NH3 + 2-Oxoglutarate + H+  (cytosol_0)
   Genes: kb|g.1249.peg.1978

9. L-aspartate:L-glutamine amido-ligase (AMP-forming), EC 6.3.5.4
   H2O + ATP + L-Aspartate + L-Glutamine → PPi + AMP + L-Glutamate + L-Asparagine  (cytosol_0)
   Genes: (kb|g.1249.peg.1104) or (kb|g.1249.peg.1012)

10. L-Citrulline:L-aspartate ligase (AMP-forming), EC 6.3.4.5
   ATP + L-Aspartate + Citrulline ⇌ PPi + AMP + L-Argininosuccinate  (cytosol_0)
   Genes: kb|g.1249.peg.225

11. N-(L-Argininosuccinate) arginie-lyase, EC 4.3.2.1
   L-Argininosuccinate ⇌ L-Arginine + Fumarate  (cytosol_0)
   Genes: kb|g.1249.peg.929

12. L-Aspartate:ammonia ligase (AMP-forming), EC 6.3.1.1, 6.3.5.4
   ATP + NH3 + L-Aspartate → PPi + AMP + L-Asparagine  (cytosol_0)
   Genes: kb|g.1249.peg.1736

Subsystem: Alanine, aspartate and glutamate metabolism